De Novo Triacylglycerol Biosynthesis TG(21:0/17:0/a-17:0) (SMP0109524, PW110567)

Organism: Bos taurus
Category: Metabolic

Summary
A triglyceride (TG, triacylglycerol, TAG, or triacylglyceride) is an ester derived from glycerol and three fatty acids. Triglycerides are the main constituents of body fat in humans and other animals, as well as vegetable fat. They are also present in the blood to enable the bidirectional transference of adipose fat and blood glucose from the liver, and are a major component of human skin oils (Wikipedia). De novo biosynthesis of triglycerides is also known as the phosphatidic acid pathway, and it is mainly associated with the liver and adipose tissue. All membrane-localized enzymes are coloured dark green in the image. First, dihydroxyacetone phosphate (or glycerone phosphate) from glycolysis is used by the cytosolic enzyme glycerol-3-phosphate dehydrogenase [NAD(+)] to synthesize sn-glycerol 3-phosphate. Second, the mitochondrial outer membrane enzyme glycerol-3-phosphate acyltransferase esterifies an acyl-group to the sn-1 position of sn-glycerol 3-phosphate to form 1-acyl-sn-glycerol 3-phosphate (lysophosphatidic acid or LPA). The next three steps are localized to the endoplasmic reticulum membrane. The enzyme 1-acyl-sn-glycerol-3-phosphate acyltransferase converts LPA into phosphatidic acid (1,2-diacyl-sn-glycerol 3-phosphate) by esterifying an acyl-group to the sn-2 position of the glycerol backbone. Next, magnesium-dependent phosphatidate phosphatase catalyzes the conversion of phosphatidic acid into diacylglycerol. Last, the enzyme diacylglycerol O-acyltransferase synthesizes triacylglycerol from diacylglycerol and a fatty acyl-CoA.

Reactions
1. NADH + Dihydroxyacetone phosphate + Hydrogen Ion => NAD + Glycerol 3-phosphate; catalyst: Glycerol-3-phosphate dehydrogenase [NAD(+)], cytoplasmic (GPD1)
2. Heneicosanoyl-CoA + Glycerol 3-phosphate => Coenzyme A + LPA(21:0/0:0); catalyst: Dihydroxyacetone phosphate acyltransferase (GNPAT)
3. Transport: LPA(21:0/0:0) [Mitochondrial Outer Membrane] => LPA(21:0/0:0) [Endoplasmic Reticulum Membrane]
4. Heptadecanoyl-CoA + LPA(21:0/0:0) => Coenzyme A + PA(21:0/17:0); catalyst: 1-acyl-sn-glycerol-3-phosphate acyltransferase alpha (AGPAT1)
5. PA(21:0/17:0) + Water => DG(21:0/17:0/0:0) + Phosphate; catalyst: Lipin 1 (LPIN1)
6. DG(21:0/17:0/0:0) + Anteisoheptadecanoyl-CoA => Coenzyme A + TG(21:0/17:0/a-17:0); catalyst: Diacylglycerol O-acyltransferase 1 (DGAT1)

Linked pathways
Glycolysis via Dihydroxyacetone phosphate

Proteins
Glycerol-3-phosphate dehydrogenase [NAD(+)], cytoplasmic (GPD1, Q5EA88); Dihydroxyacetone phosphate acyltransferase (GNPAT, A4IF87); Lipin 1 (LPIN1, E1BPE8); Diacylglycerol O-acyltransferase 1 (DGAT1, Q8MK44); 1-acyl-sn-glycerol-3-phosphate acyltransferase alpha (AGPAT1, Q95JH2)

Metabolites
Anteisoheptadecanoyl-CoA; Coenzyme A; DG(21:0/17:0/0:0); Dihydroxyacetone phosphate; Glycerol 3-phosphate; Heneicosanoyl-CoA; Heptadecanoyl-CoA; Hydrogen Ion; LPA(21:0/0:0); NAD; NADH; PA(21:0/17:0); Phosphate; TG(21:0/17:0/a-17:0); Water